Cardiolipin Biosynthesis CL(i-15:0/i-16:0/i-17:0/21:0) (SMP0518303, PW545776)

Organism: Mus musculus
Category: Metabolite Pathway / Metabolic
Propagated by homology from PW466050

Description:
Cardiolipin (CL) is an important component of the inner mitochondrial membrane where it constitutes about 20% of the total lipid composition. It is essential for the optimal function of numerous enzymes that are involved in mitochondrial energy metabolism (Wikipedia). Cardiolipin biosynthesis occurs mainly in the mitochondria, but there also exists an alternative synthesis route for CDP-diacylglycerol that takes place in the endoplasmic reticulum. This second route may supplement this pathway. All membrane-localized enzymes are coloured dark green in the image. First, dihydroxyacetone phosphate (or glycerone phosphate) from glycolysis is used by the cytosolic enzyme glycerol-3-phosphate dehydrogenase [NAD(+)] to synthesize sn-glycerol 3-phosphate. Second, the mitochondrial outer membrane enzyme glycerol-3-phosphate acyltransferase esterifies an acyl-group to the sn-1 position of sn-glycerol 3-phosphate to form 1-acyl-sn-glycerol 3-phosphate (lysophosphatidic acid or LPA). Third, the enzyme 1-acyl-sn-glycerol-3-phosphate acyltransferase converts LPA into phosphatidic acid (PA or 1,2-diacyl-sn-glycerol 3-phosphate) by esterifying an acyl-group to the sn-2 position of the glycerol backbone. PA is then transferred to the inner mitochondrial membrane to continue cardiolipin synthesis. Fourth, magnesium-dependent phosphatidate cytidylyltransferase catalyzes the conversion of PA into CDP-diacylglycerol. Fifth, CDP-diacylglycerol--glycerol-3-phosphate 3-phosphatidyltransferase synthesizes phosphatidylglycerophosphate (PGP). Sixth, phosphatidylglycerophosphatase and protein-tyrosine phosphatase dephosphorylates PGP to form phosphatidylglycerol (PG). Last, cardiolipin synthase catalyzes the synthesis of cardiolipin by transferring a phosphatidyl group from a second CDP-diacylglycerol to PG. It requires a divalent metal cation cofactor.

Reactions among these elements:
1. Dihydroxyacetone phosphate + NADH => Glycerol 3-phosphate + NAD; enzyme: Glycerol-3-phosphate dehydrogenase [NAD(+)], cytoplasmic (Gpd1)
2. Isopentadecanoyl-CoA + Glycerol 3-phosphate => Coenzyme A + LysoPA(i-15:0/0:0); enzyme: Glycerol-3-phosphate acyltransferase

Proteins:
Glycerol-3-phosphate dehydrogenase [NAD(+)], cytoplasmic (Gpd1, P13707); Glycerol-3-phosphate dehydrogenase [NAD(+)], cytoplasmic (Gpd1, Q5DTS5); 1-Acyl-sn-glycerol-3-phosphate acyltransferase epsilon (Agpat5, Q9D1E8); 1-acyl-sn-glycerol-3-phosphate acyltransferase epsilon (Agpat5, Q8CGN6); Phosphatidate cytidylyltransferase 2 (Cds2, Q99L43); Phosphatidate cytidylyltransferase 2 (Cds2, Q6NSU1); CDP-diacylglycerol--glycerol-3-phosphate 3-phosphatidyltransferase, mitochondrial (Pgs1, Q8BHF7); CDP-diacylglycerol--glycerol-3-phosphate 3-phosphatidyltransferase, mitochondrial (Pgs1, Q8R4R7); Phosphatidylglycerophosphatase and protein-tyrosine phosphatase 1 (Ptpmt1, Q66GT5); Phosphatidylglycerophosphatase and protein-tyrosine phosphatase 1 (Ptpmt1, Q9D622); Glycerol-3-phosphate acyltransferase; Cardiolipin synthase

Genes in the diagram:
Gpam, Crls1

Metabolites:
CDP-DG(i-15:0/i-16:0); Coenzyme A; Cytidine monophosphate; Cytidine triphosphate; Dihydroxyacetone phosphate; Glycerol 3-phosphate; Hydrogen Ion; Isohexadecanoyl-CoA; Isopentadecanoyl-CoA; LysoPA(i-15:0/0:0); NAD; NADH; PG(16:0/16:0); Phosphate; Pyrophosphate; Water

References:
PMID 3027100, PMID 3755721, PMID 3015943, PMID 1721057, PMID 16682971, PMID 16141072